Phenylalanine, tyrosine and tryptophan biosynthesis - Wolbachia endosymbiont of Drosophila santomea
KEGG pathway wer00400
Organism: Wolbachia endosymbiont of Drosophila santomea (Prokaryotes > Bacteria > Alphaproteobacteria > Wolbachia)
The steps and any description are KEGG's general ones. This genome's genes are matched to them by orthology.
Only part of this genome's gene assignments is listed here.
Class: Metabolism > Amino acid metabolism

[Reactions]
* Phenylpyruvate <=> L-Phenylalanine. L-Phenylalanine + 2-Oxoglutarate <=> Phenylpyruvate + L-Glutamate (R00694, EC 2.6.1.1). Catalysed by aspartate aminotransferase: aspC (wSan_07280).
* 3-(4-Hydroxyphenyl)pyruvate <=> L-Tyrosine. L-Tyrosine + 2-Oxoglutarate <=> 3-(4-Hydroxyphenyl)pyruvate + L-Glutamate (R00734, EC 2.6.1.1). Catalysed by aspartate aminotransferase: aspC.
